0_base (AuReMe/MeneVal): superpathway of glycol metabolism and degradation
Organism: an organism or community that the file does not name
6 reactions and 8 genes.
The model file names no subsystems; reactions are grouped by the subsystem or pathway that their identifiers have in BiGG, VMH, KEGG or MetaCyc, so a group may be only a fragment of its pathway.

- NAD+ + ethylene glycol <=> NADH + glycolaldehyde + H+ in the cytosol. Lactaldehyde reductase, encoded by c3367.
- glycolate + an oxidized unknown electron carrier => glyoxylate + a reduced unknown two electron carrier in the cytosol. Glycolate oxidase subunit glcD, encoded by c3709.
- 2 glyoxylate + H+ => tartronate semialdehyde + CO2 in the cytosol. Glyoxylate carboligase, encoded by (c0622) or (c0528).
- NAD+ + D-glycerate <=> tartronate semialdehyde + H+ + NADH in the cytosol. 2-hydroxy-3-oxopropionate reductase, encoded by (c0624) or (c3880).
- glyoxylate + acetyl-CoA + H2O => H+ + (S)-malate + CoA in the cytosol. Malate synthase G, encoded by (c3705) or (c4971).
- an electron-transfer quinone + glycolate => glyoxylate + an electron-transfer quinol in the cytosol. RXN0-7229, encoded by c3709.